486.36 (emmamglass/PATHGENN): Amino sugar and nucleotide sugar metabolism
Organism: Neisseria lactamica
10 reactions and 9 genes.
The model file names no subsystems; reactions are grouped by the subsystem or pathway that their identifiers have in BiGG, VMH, KEGG or MetaCyc, so a group may be only a fragment of its pathway.
Gene identifiers with a prefix, such as nmi:NMO_1509, appear to be sequence matches in KEGG and can belong to other species.

- D-Glucosamine phosphate <-> D-Glucosamine1-phosphate in the cytosol. Phosphoglucosamine Mutase (EC 5.4.2.10), encoded by nmi:NMO_1509.
- Acetyl-CoA + D-Glucosamine1-phosphate -> CoA + H+ + N-Acetyl-D-glucosamine1-phosphate in the cytosol. Glucosamine-1-Phosphate N-Acetyltransferase (EC 2.3.1.157), encoded by nms:NMBM01240355_0041.
- N-Acetyl-D-glucosamine1-phosphate + UTP <-> PPi + UDP-N-acetylglucosamine in the cytosol. Udp-N-Acetylglucosamine Diphosphorylase (EC 2.7.7.23), encoded by nms:NMBM01240355_0041.
- Phosphoenolpyruvate + UDP-N-acetylglucosamine -> UDP-N-acetylglucosamine enolpyruvate + Phosphate in the cytosol. Phosphoenolpyruvate:Udp-N-Acetyl-D-Glucosamine 1-Carboxyvinyl-Transferase (EC 2.5.1.7), encoded by mpli:E1742_16830 or nmd:NMBG2136_0011.
- NADP + UDP-MurNAc <-> NADPH + H+ + UDP-N-acetylglucosamine enolpyruvate in the cytosol. UDP-N-acetylmuramate:NADP+ oxidoreductase (EC 1.1.1.158, 1.3.1.98), encoded by ngo:NGO0394.
- UDP-MurNAc + NAD <-> NADH + H+ + UDP-N-acetylglucosamine enolpyruvate in the cytosol. UDP-N-acetylmuramate:NADP+ oxidoreductase (EC 1.1.1.158, 1.3.1.98), encoded by ngo:NGO0394.
- UDP-N-acetylglucosamine -> UDP-2-acetamido-2,6-dideoxy-beta-L-arabino-4-hexulose + H2O in the cytosol. Udp-N-Acetylglucosamine Hydro-Lyase (Inverting; Udp-2-Acetamido-2,6-Dideoxy-Beta-L-Arabino-Hexos-4-Ulose-Forming) (EC 4.2.1.115), encoded by hmu:Hmuk_1471.
- Chitobiose + H2O <-> 2 N-Acetyl-beta-D-glucosamine in the cytosol. chitobiose N-acetylglucosaminohydrolase (EC 3.2.1.52), encoded by nmw:NMAA_0373 or fls:GLV81_17580.
- CDP-4-dehydro-3,6-dideoxy-D-glucose + H2O + NAD <-> CDP-4-dehydro-6-deoxy-D-glucose + NADH + H+ in the cytosol. CDP-4-dehydro-3,6-dideoxy-D-glucose:NAD+ 3-oxydoreductase (EC 1.17.1.1), encoded by nmi:NMO_1195.
- H2O + NADP + CDP-4-dehydro-3,6-dideoxy-D-glucose <-> NADPH + H+ + CDP-4-dehydro-6-deoxy-D-glucose in the cytosol. CDP-4-dehydro-3,6-dideoxy-D-glucose:NADP+ 3-oxydoreductase (EC 1.17.1.1), encoded by nmi:NMO_1195.